Cardiolipin Biosynthesis CL(20:4(5Z,8Z,11Z,14Z)/20:3(11Z,14Z,17Z)/16:1(9Z)/22:6(4Z,7Z,10Z,13Z,16Z,19Z)) (SMP0333519)

Organism: Mus musculus
Category: Metabolite Pathway / Metabolic

Summary
Cardiolipin (CL) is an important component of the inner mitochondrial membrane where it constitutes about 20% of the total lipid composition. It is essential for the optimal function of numerous enzymes that are involved in mitochondrial energy metabolism (Wikipedia). Cardiolipin biosynthesis occurs mainly in the mitochondria, but there also exists an alternative synthesis route for CDP-diacylglycerol that takes place in the endoplasmic reticulum. This second route may supplement this pathway. All membrane-localized enzymes are coloured dark green in the image. First, dihydroxyacetone phosphate (or glycerone phosphate) from glycolysis is used by the cytosolic enzyme glycerol-3-phosphate dehydrogenase [NAD(+)] to synthesize sn-glycerol 3-phosphate. Second, the mitochondrial outer membrane enzyme glycerol-3-phosphate acyltransferase esterifies an acyl-group to the sn-1 position of sn-glycerol 3-phosphate to form 1-acyl-sn-glycerol 3-phosphate (lysophosphatidic acid or LPA). Third, the enzyme 1-acyl-sn-glycerol-3-phosphate acyltransferase converts LPA into phosphatidic acid (PA or 1,2-diacyl-sn-glycerol 3-phosphate) by esterifying an acyl-group to the sn-2 position of the glycerol backbone. PA is then transferred to the inner mitochondrial membrane to continue cardiolipin synthesis. Fourth, magnesium-dependent phosphatidate cytidylyltransferase catalyzes the conversion of PA into CDP-diacylglycerol. Fifth, CDP-diacylglycerol--glycerol-3-phosphate 3-phosphatidyltransferase synthesizes phosphatidylglycerophosphate (PGP). Sixth, phosphatidylglycerophosphatase and protein-tyrosine phosphatase dephosphorylates PGP to form phosphatidylglycerol (PG). Last, cardiolipin synthase catalyzes the synthesis of cardiolipin by transferring a phosphatidyl group from a second CDP-diacylglycerol to PG. It requires a divalent metal cation cofactor.

References
PMID 3027100, PMID 3755721, PMID 3015943, PMID 1721057, PMID 16682971, PMID 16141072